Achromobacter xylosoxidans GCA_001457475.1 (cristalzucsd/Achromobacter_xylosoxidans): Pentose phosphate pathway
Organism: Achromobacter xylosoxidans
11 reactions and 11 genes.
The model file names no subsystems; reactions are grouped by the subsystem or pathway that their identifiers have in BiGG, VMH, KEGG or MetaCyc, so a group may be only a fragment of its pathway.

reaction | equation | compartment | EC | gene rule | PMID
Sedoheptulose 1,7-bisphosphate D-glyceraldehyde-3-phosphate-lyase | Sedoheptulose 1,7-bisphosphate <-> Dihydroxyacetone phosphate + D-Erythrose 4-phosphate | cytoplasm | 4.1.2.13 | G_CKI05538__46__1 | -
Transaldolase | Glyceraldehyde 3-phosphate + Sedoheptulose 7-phosphate <-> D-Erythrose 4-phosphate + D-Fructose 6-phosphate | cytoplasm | 2.2.1.2 | G_CKI03804__46__1 or G_CKI03804__46__1 | -
Transketolase | D-Xylulose 5-phosphate + D-Erythrose 4-phosphate <-> Glyceraldehyde 3-phosphate + D-Fructose 6-phosphate | cytoplasm | 2.2.1.1 | (G_CKH89001__46__1 and G_CKH89035__46__1) or G_CKI06735__46__1 | -
Transketolase | Alpha-D-Ribose 5-phosphate + D-Xylulose 5-phosphate <-> Glyceraldehyde 3-phosphate + Sedoheptulose 7-phosphate | cytoplasm | 2.2.1.1 | G_CKI06735__46__1 or G_CKH89035__46__1 or G_CKI06735__46__1 | -
Ribose-5-phosphate isomerase | Alpha-D-Ribose 5-phosphate <-> D-Ribulose 5-phosphate | cytoplasm | 5.3.1.6 | G_CKH14877__46__1 | -
Ribulose 5-phosphate 3-epimerase | D-Ribulose 5-phosphate <-> D-Xylulose 5-phosphate | cytoplasm | 5.1.3.1 | G_CKG75323__46__1 | -
Glucose 6-phosphate dehydrogenase | NADP+ + D-Glucose 6-phosphate <-> H+ + 6-phospho-D-glucono-1,5-lactone + NADPH | cytoplasm | 1.1.1.363, 1.1.1.49 | G_CKH15977__46__1 | -
6-phosphogluconolactonase | H2O + 6-phospho-D-glucono-1,5-lactone -> H+ + 6-Phospho-D-gluconate | cytoplasm | 3.1.1.31 | G_CKH99526__46__1 | -
6-phosphogluconate dehydratase | 6-Phospho-D-gluconate -> H2O + 2-Dehydro-3-deoxy-D-gluconate 6-phosphate | cytoplasm | 4.2.1.12 | G_CKG87000__46__1 | -
2-dehydro-3-deoxy-phosphogluconate aldolase | 2-Dehydro-3-deoxy-D-gluconate 6-phosphate -> Glyceraldehyde 3-phosphate + Pyruvate | cytoplasm | 4.1.2.14, 4.1.2.55 | G_CKG91783__46__1 | -
Phosphogluconate dehydrogenase | 6-Phospho-D-gluconate + NADP+ -> D-Ribulose 5-phosphate + NADPH + CO2 | cytoplasm | 1.1.1.44, 1.1.1.351 | - | -

Genes: G_CKG91783__46__1, G_CKG75323__46__1, G_CKI03804__46__1, G_CKI06735__46__1, G_CKH89035__46__1, G_CKG87000__46__1, G_CKI05538__46__1, G_CKH89001__46__1, G_CKH14877__46__1, G_CKH15977__46__1, G_CKH99526__46__1